Azotobacter vinelandii CA6 (jmcamza/biotech-strains-gems): Glycolysis / Gluconeogenesis
Organism: Azotobacter vinelandii CA6
20 reactions and 27 genes.
The model file names no subsystems; reactions are grouped by the subsystem or pathway that their identifiers have in BiGG, VMH, KEGG or MetaCyc, so a group may be only a fragment of its pathway.

1. Alcohol dehydrogenase (ethanol, NADP) (ALCD2y), EC 1.1.1.1, 1.1.1.184, 1.1.1.2
   Ethanol + Nicotinamide adenine dinucleotide phosphate ⇌ Acetaldehyde + H+ + Nicotinamide adenine dinucleotide phosphate - reduced  (cytosol)
   Genes: ACZ5DL_RS20125 [WP_012699413_1] or ACZ5DL_RS12035 [WP_012701061_1] or ACZ5DL_RS07015 [WP_012702076_1]

2. Enolase (ENO), EC 4.2.1.11
   D-Glycerate 2-phosphate ⇌ H2O + Phosphoenolpyruvate  (cytosol)
   Genes: eno [WP_012700811_1] or eno [WP_012701286_1] or eno [WP_012702394_1]

3. Pyruvate kinase (PYK), EC 2.7.1.40
   ADP + H+ + Phosphoenolpyruvate → ATP + Pyruvate  (cytosol)
   Genes: pyk [WP_012700809_1] or pyk [WP_012701288_1] or pyk [WP_012702358_1]

4. Pyruvate dehydrogenase (PDH), EC 2.3.1.12
   Coenzyme A + Nicotinamide adenine dinucleotide + Pyruvate → Acetyl-CoA + CO2 + Nicotinamide adenine dinucleotide - reduced  (cytosol)
   Genes: lpdA [WP_012701528_1] and aceF [WP_012702975_1] and aceE [WP_041807632_1]

5. Phosphoenolpyruvate synthase (PPS), EC 2.7.9.2
   ATP + H2O + Pyruvate → AMP + 2 H+ + Phosphoenolpyruvate + Phosphate  (cytosol)
   Genes: ppsA [WP_012700914_1]

6. Fructose-bisphosphate aldolase (FBA), EC 4.1.2.13
   D-Fructose 1,6-bisphosphate ⇌ Dihydroxyacetone phosphate + Glyceraldehyde 3-phosphate  (cytosol)
   Genes: fba [WP_012699241_1]

7. Triose-phosphate isomerase (TPI), EC 5.3.1.1
   Dihydroxyacetone phosphate ⇌ Glyceraldehyde 3-phosphate  (cytosol)
   Genes: tpiA [WP_012703054_1] or tpiA [WP_012703438_1]

8. Glyceraldehyde-3-phosphate dehydrogenase (GAPD), EC 1.2.1.59
   Glyceraldehyde 3-phosphate + Nicotinamide adenine dinucleotide + Phosphate ⇌ 3-Phospho-D-glyceroyl phosphate + H+ + Nicotinamide adenine dinucleotide - reduced  (cytosol)
   Genes: ACZ5DL_RS11535 [WP_012701159_1] or ACZ5DL_RS16850 [WP_041807044_1]

9. Glyceraldehyde-3-phosphate dehydrogenase (NAD(P)+) (phosphorylating) (GAPDi_nadp), EC 1.2.1.59
   3-Phospho-D-glyceroyl phosphate + H+ + Nicotinamide adenine dinucleotide phosphate - reduced → Glyceraldehyde 3-phosphate + Nicotinamide adenine dinucleotide phosphate + Phosphate  (cytosol)
   Genes: ACZ5DL_RS11535 [WP_012701159_1]

10. Phosphoglycerate kinase (PGK), EC 2.7.2.3
   3-Phospho-D-glycerate + ATP ⇌ 3-Phospho-D-glyceroyl phosphate + ADP  (cytosol)
   Genes: ACZ5DL_RS20990 [WP_012699240_1] or tpiA [WP_012703438_1]

11. Fructose-bisphosphatase (FBP), EC 3.1.3.11
   D-Fructose 1,6-bisphosphate + H2O → D-Fructose 6-phosphate + Phosphate  (cytosol)
   Genes: WP_012701267.1 or ACZ5DL_RS02165 [WP_012703043_1]

12. Glucose-6-phosphate isomerase (PGI), EC 5.3.1.9
   D-Glucose 6-phosphate ⇌ D-Fructose 6-phosphate  (cytosol)
   Genes: pgi [WP_012702765_1]

13. Hexokinase (D-glucose:ATP) (HEX1), EC 2.7.1.2
   ATP + D-Glucose → ADP + D-Glucose 6-phosphate + H+  (cytosol)
   Genes: ACZ5DL_RS21870 [WP_012699049_1] or ACZ5DL_RS21640 [WP_012699099_1]

14. Phosphoglycerate mutase (PGM), EC 5.4.2.12
   D-Glycerate 2-phosphate ⇌ 3-Phospho-D-glycerate  (cytosol)
   Genes: gpmI [WP_012699149_1] or WP_012700406.1 or ACZ5DL_RS07590 [WP_012701958_1]

15. 1,4-alpha-glucan branching enzyme (glycogen -> bglycogen) (GLBRAN2), EC 2.4.1.18
   Glycogen → Branching glycogen  (cytosol)
   Genes: glgB [WP_012701359_1]

16. Glycogen phosphorylase (GLCP2), EC 2.4.1.1
   Branching glycogen + Phosphate → D-Glucose 1-phosphate  (cytosol)
   Genes: ACZ5DL_RS02160 [WP_012703044_1]

17. Glucose-1-phosphate adenylyltransferase (GLGC), EC 2.7.7.27
   ATP + D-Glucose 1-phosphate + H+ → ADPglucose + Diphosphate  (cytosol)

18. Glycogen synthase (ADPGlc) (GLCS1), EC 2.4.1.21
   ADPglucose → ADP + Glycogen + H+  (cytosol)
   Genes: WP_012701068.1 or WP_012701553.1

19. Glycogen phosphorylase (GLCP)
   Glycogen + Phosphate → D-Glucose 1-phosphate  (cytosol)
   Genes: ACZ5DL_RS02160 [WP_012703044_1]

20. Glycogen debranching enzyme (bglycogen -> glycogen) (GLDBRAN2), EC 2.4.1.18
   Branching glycogen → Glycogen  (cytosol)
   Genes: glgX [WP_012701063_1]